Reactions with no subsystem in Intestinibacter bartlettii DSM 16795 (part 2 of 2)
Subsystem of . (ModelSEED/MicrobiomeNotebooks), a genome-scale metabolic model of Intestinibacter bartlettii DSM 16795. It holds 238 reactions and 209 genes.

114. murein D,D-carboxypeptidase (murein5p4p) (periplasm) (rxn08893_c0), EC 3.4.16.4
   H2O + two linked disacharide pentapeptide and tetrapeptide murein units (uncrosslinked, middle of chain) ⇌ D-Alanine + two linked disacharide tetrapeptide murein units (uncrosslinked, middle of chain)  (cytosol)
   Genes: ABMLLK_04575 or ABMLLK_04595 or ABMLLK_05540 or ABMLLK_08505 or ABMLLK_11140 or ABMLLK_11205

115. UDP-N-acetylmuramoyl-L-alanyl-D-gamma-glutamyl-meso-2,6-diaminopimelate-D-alanine L,D-carboxypeptidase (rxn09359_c0)
   H2O + UDP-N-acetylmuramoyl-L-alanyl-D-gamma-glutamyl-meso-2,6-diaminopimelate-D-alanine ⇌ D-Alanine + UDP-N-acetylmuramoyl-L-alanyl-D-gamma-glutamyl-meso-2-6-diaminopimelate  (cytosol)
   Genes: ABMLLK_03780

116. murein D,D-carboxypeptidase (murein5px4p) (periplasm) (rxn08890_c0), EC 3.4.16.4
   H2O + two disacharide linked murein units, pentapeptide crosslinked tetrapeptide (A2pm->D-ala) (middle of chain) ⇌ D-Alanine + two disacharide linked murein units, tetrapeptide corsslinked tetrapeptide (A2pm->D-ala) (middle of chain)  (cytosol)
   Genes: ABMLLK_04575 or ABMLLK_04595 or ABMLLK_05540 or ABMLLK_08505 or ABMLLK_11140 or ABMLLK_11205

117. murein D,D-endopeptidase (murein4px4p) (periplasm) (rxn08895_c0)
   H2O + two disacharide linked murein units, tetrapeptide corsslinked tetrapeptide (A2pm->D-ala) (middle of chain) ⇌ two linked disacharide tetrapeptide murein units (uncrosslinked, middle of chain)  (cytosol)
   Genes: ABMLLK_04575 or ABMLLK_04595 or ABMLLK_05540 or ABMLLK_08505 or ABMLLK_11140 or ABMLLK_11205

118. 7-methyl-3-oxo-octanoyl-ACP:NADP+ oxidoreductase (rxn05389_c0), EC 1.1.1.0
   NADPH + H+ + 7-methyl-3-oxo-octanoyl-ACP ⇌ NADP + 7-methyl-3-hydroxy-octanoyl-ACP  (cytosol)
   Genes: ABMLLK_10415

119. 7-methyl-3-hydroxy-octanoyl-ACP hydro-lyase (rxn05390_c0), EC 4.2.1.0
   7-methyl-3-hydroxy-octanoyl-ACP ⇌ H2O + 7-methyl-trans-oct-2-enoyl-ACP  (cytosol)
   Genes: ABMLLK_10400

120. aldehyde dehydrogenase (aminoacetaldehyde, NAD) (rxn05735_c0)
   H2O + NAD + Aminoacetaldehyde → NADH + Glycine + 2 H+  (cytosol)
   Genes: ABMLLK_04960

121. aminopeptidase (rxn12643_c0), EC 3.4.13.18
   H2O + Ala-Leu → L-Alanine + L-Leucine  (cytosol)
   Genes: ABMLLK_07610 or ABMLLK_13490

122. 14-methyl-3-oxo-pentadecanoyl-ACP:NADP+ oxidoreductase (rxn05430_c0), EC 1.1.1.0
   NADPH + H+ + 14-methyl-3-oxo-pentadecanoyl-ACP ⇌ NADP + 14-methyl-3-hydroxy-pentadecanoyl-ACP  (cytosol)
   Genes: ABMLLK_10415

123. polyphosphate kinase (rxn09176_c0), EC 2.7.4.1
   ATP + Phosphate ⇌ ADP + PPi  (cytosol)
   Genes: ABMLLK_10655

124. 6-methyl-3-oxo-octanoyl-ACP:NADP+ oxidoreductase (rxn05364_c0), EC 1.1.1.0
   NADPH + H+ + 6-methyl-3-oxo-octanoyl-ACP ⇌ NADP + 6-methyl-3-hydroxy-octanoyl-ACP  (cytosol)
   Genes: ABMLLK_10415

125. D-Mannitol-1-phosphate:NAD+ 5-oxidoreductase (rxn00546_c0), EC 1.1.1.17
   NAD + D-mannitol-1-phosphate ⇌ NADH + H+ + D-fructose-6-phosphate  (cytosol)
   Genes: ABMLLK_13110

126. D-mannose-6-phosphate aldose-ketose-isomerase (rxn00559_c0), EC 5.3.1.8
   D-mannose-6-phosphate ⇌ D-fructose-6-phosphate  (cytosol)
   Genes: ABMLLK_12570

127. D-glucose-6-phosphate aldose-ketose-isomerase (rxn00558_c0), EC 5.3.1.9
   D-glucose-6-phosphate ⇌ D-fructose-6-phosphate  (cytosol)
   Genes: ABMLLK_11810

128. N-Acetyl-D-glucosamine(anhydrous)N-Acetylmuramyl-tripeptide amidase (rxn08073_c0)
   H2O + N-Acetyl-D-glucosamine(anhydrous)N-Acetylmuramyl-tripeptide ⇌ L-alanine-D-glutamate-meso-2,6-diaminoheptanedioate + N-Acetyl-D-glucosamine(anhydrous)N-Acetylmuramic acid  (cytosol)
   Genes: ABMLLK_02265 or ABMLLK_03345 or ABMLLK_03685 or ABMLLK_04910 or ABMLLK_06410 or ABMLLK_08465 or ABMLLK_10375 or ABMLLK_11555 or ABMLLK_12920 or ABMLLK_13355

129. anhydrous-N-Acetylmuramyl-tripeptide amidase (rxn08123_c0)
   H2O + 1,6-anhydrous-N-Acetylmuramyl-tripeptide ⇌ L-alanine-D-glutamate-meso-2,6-diaminoheptanedioate + 1,6-anhydrous-N-Acetylmuramate  (cytosol)
   Genes: ABMLLK_02265 or ABMLLK_03345 or ABMLLK_03685 or ABMLLK_04910 or ABMLLK_06410 or ABMLLK_08465 or ABMLLK_10375 or ABMLLK_11555 or ABMLLK_12920 or ABMLLK_13355

130. anhydrous-N-Acetylmuramyl-tetrapeptide amidase (rxn08124_c0)
   H2O + 1,6-anhydrous-N-Acetylmuramyl-tetrapeptide ⇌ L-alanine-D-glutamate-meso-2,6-diaminoheptanedioate-D-alanine + 1,6-anhydrous-N-Acetylmuramate  (cytosol)
   Genes: ABMLLK_02265 or ABMLLK_03345 or ABMLLK_03685 or ABMLLK_04910 or ABMLLK_06410 or ABMLLK_08465 or ABMLLK_10375 or ABMLLK_11555 or ABMLLK_12920 or ABMLLK_13355

131. N-Acetyl-D-glucosamine(anhydrous)N-Acetylmuramyl-tetrapeptide amidase (rxn08076_c0)
   H2O + N-Acetyl-D-glucosamine(anhydrous)N-Acetylmuramyl-tetrapeptide ⇌ L-alanine-D-glutamate-meso-2,6-diaminoheptanedioate-D-alanine + N-Acetyl-D-glucosamine(anhydrous)N-Acetylmuramic acid  (cytosol)
   Genes: ABMLLK_02265 or ABMLLK_03345 or ABMLLK_03685 or ABMLLK_04910 or ABMLLK_06410 or ABMLLK_08465 or ABMLLK_10375 or ABMLLK_11555 or ABMLLK_12920 or ABMLLK_13355

132. 12-methyl-3-oxo-tetra-decanoyl-ACP:NADP+ oxidoreductase (rxn05376_c0), EC 1.1.1.0
   NADPH + H+ + 12-methyl-3-oxo-tetra-decanoyl-ACP ⇌ NADP + 12-methyl-3-hydroxy-tetra-decanoyl-ACP  (cytosol)
   Genes: ABMLLK_10415

133. isohexadecanoyl-Diacylglycerol kinase (rxn10258_c0), EC 2.7.1.107
   ATP + 1,2-Diisohexadecanoyl-sn-glycerol → ADP + 1,2-diisohexadecanoyl-sn-glycerol 3-phosphate  (cytosol)
   Genes: ABMLLK_04815

134. isohexadecanoyl-phosphatidate cytidylyltransferase (rxn10225_c0), EC 2.7.7.41
   CTP + 1,2-diisohexadecanoyl-sn-glycerol 3-phosphate → PPi + H+ + CDP-1,2-diisohexadecanoylglycerol  (cytosol)
   Genes: ABMLLK_05575

135. Lysophospholipase L2 (2-acylglycerophosphoglycerol, n-C14:1) (rxn08847_c0), EC 3.1.1.5
   H2O + 2-Acyl-sn-glycero-3-phosphoglycerol tetradec-7-enoyl → H+ + Glycerophosphoglycerol + tetradecenoate  (cytosol)
   Genes: ABMLLK_05865

136. iron (III) dicitrate transport via ABC system (rxn05557_c0)
   H2O [cytosol] + ATP [cytosol] + 2 Citrate [extracellular] + fe3 [extracellular] → ADP [cytosol] + Phosphate [cytosol] + H+ [cytosol] + 2 Citrate [cytosol] + fe3 [cytosol]
   Genes: ABMLLK_07740

137. diacylglycerol kinase (n-C18:0) (rxn08299_c0), EC 2.7.1.107
   ATP + 1,2-Diacyl-sn-glycerol dioctadecanoyl → ADP + 1,2-dioctadecanoyl-sn-glycerol 3-phosphate  (cytosol)
   Genes: ABMLLK_04815

138. CDP-diacylglycerol synthetase (n-C18:0) (rxn08311_c0), EC 2.7.7.41
   CTP + 1,2-dioctadecanoyl-sn-glycerol 3-phosphate → PPi + H+ + CDP-1,2-dioctadecanoylglycerol  (cytosol)
   Genes: ABMLLK_05575

139. 14-methyl-3-oxo-hexa-decanoyl-ACP:NADP+ oxidoreductase (rxn05380_c0), EC 1.1.1.0
   NADPH + H+ + 14-methyl-3-oxo-hexa-decanoyl-ACP ⇌ NADP + 14-methyl-3-hydroxy-hexa-decanoyl-ACP  (cytosol)
   Genes: ABMLLK_10415

140. 14-methyl-3-hydroxy-hexa-decanoyl-ACP hydro-lyase (rxn05381_c0), EC 4.2.1.0
   14-methyl-3-hydroxy-hexa-decanoyl-ACP ⇌ H2O + 14-methyl-trans-hexa-dec-2-enoyl-ACP  (cytosol)
   Genes: ABMLLK_10400

141. Adenosine 3',5'-bisphosphate 3'-phosphohydrolase (rxn00137_c0), EC 3.1.3.7
   H2O + Adenosine 3-5-bisphosphate → Phosphate + AMP  (cytosol)
   Genes: ABMLLK_08420

142. 1-Deoxy-D-xylulose kinase (rxn08380_c0), EC 2.7.1.-
   ATP + 1-Deoxy-D-xylulose → ADP + H+ + 1-deoxy-D-xylulose5-phosphate  (cytosol)
   Genes: ABMLLK_12530

143. 11-methyl-3-oxo-dodecanoyl-ACP:NADP+ oxidoreductase (rxn05397_c0), EC 1.1.1.0
   NADPH + H+ + 11-methyl-3-oxo-dodecanoyl-ACP ⇌ NADP + 11-methyl-3-hydroxy-dodecanoyl-ACP  (cytosol)
   Genes: ABMLLK_10415

144. 11-methyl-3-hydroxy-dodecanoyl-ACP hydro-lyase (rxn05398_c0), EC 4.2.1.0
   11-methyl-3-hydroxy-dodecanoyl-ACP ⇌ H2O + 11-methyl-trans-dodec-2-enoyl-ACP  (cytosol)
   Genes: ABMLLK_10400

145. 15-methyl-3-oxo-hexa-decanoyl-ACP:NADP+ oxidoreductase (rxn05405_c0), EC 1.1.1.0
   NADPH + H+ + 15-methyl-3-oxo-hexa-decanoyl-ACP ⇌ NADP + 15-methyl-3-hydroxy-hexa-decanoyl-ACP  (cytosol)
   Genes: ABMLLK_10415

146. 15-methyl-3-hydroxy-hexa-decanoyl-ACP hydro-lyase (rxn05406_c0), EC 4.2.1.0
   15-methyl-3-hydroxy-hexa-decanoyl-ACP ⇌ H2O + 15-methyl-trans-hexa-dec-2-enoyl-ACP  (cytosol)
   Genes: ABMLLK_10400

147. ATP:D-fructose 6-phosphotransferase (rxn00547_c0), EC 2.7.1.1, 2.7.1.4
   ATP + D-Fructose → ADP + H+ + D-fructose-6-phosphate  (cytosol)
   Genes: ABMLLK_07350 or ABMLLK_13375

148. Arbutin 6-phosphate glucohydrolase (rxn08025_c0), EC 3.2.1.86
   H2O + Arbutin-6P ⇌ D-glucose-6-phosphate + Quinol  (cytosol)
   Genes: ABMLLK_11605 or ABMLLK_12585

149. 1-octadec-7-enoyl-sn-glycerol 3-phosphate O-acyltransferase (n-C18:1) (rxn08089_c0), EC 2.3.1.51
   H+ + Octadecenoyl-ACP + 1-octadec-11-enoyl-sn-glycerol 3-phosphate → ACP + 1,2-dioctadec-11-enoyl-sn-glycerol 3-phosphate  (cytosol)
   Genes: ABMLLK_07130 or ABMLLK_07885

150. 6-phospho-beta-glucosidase (rxn09992_c0)
   H2O + Salicin-6P → D-glucose-6-phosphate + Saligenin  (cytosol)
   Genes: ABMLLK_11605 or ABMLLK_12585

151. isoheptadecanoyl-Diacylglycerol kinase (rxn10253_c0), EC 2.7.1.107
   ATP + 1,2-Diisoheptadecanoyl-sn-glycerol ⇌ ADP + 1,2-diisoheptadecanoyl-sn-glycerol 3-phosphate  (cytosol)
   Genes: ABMLLK_04815

152. isoheptadecanoyl-phosphatidate cytidylyltransferase (rxn10220_c0), EC 2.7.7.41
   CTP + 1,2-diisoheptadecanoyl-sn-glycerol 3-phosphate → PPi + H+ + CDP-1,2-diisoheptadecanoylglycerol  (cytosol)
   Genes: ABMLLK_05575

153. 3-hydroxyacyl-[acyl-carrier-protein] dehydratase (n-C18:0) (rxn07979_c0), EC 4.2.1.61
   R-3-Hydroxyoctadecanoyl-acyl-carrierprotein- ⇌ H2O + trans-octadec-2-enoyl-[acyl-carrier protein]  (cytosol)
   Genes: ABMLLK_10400

154. enoyl-[acyl-carrier-protein] reductase (NADH) (n-C18:0) (rxn08396_c0), EC 1.3.1.9
   NADH + H+ + trans-octadec-2-enoyl-[acyl-carrier protein] ⇌ NAD + Octadecanoyl-ACP  (cytosol)
   Genes: ABMLLK_10425

155. 2-Acetolactate methylmutase (rxn02187_c0), EC 5.4.99.3
   ALCTT ⇌ 2-Oxo-3-hydroxyisovalerate  (cytosol)
   Genes: ABMLLK_06070

156. 3-Oxooctodecanoyl-ACP:malonyl-[acyl-carrier-protein] C-acyltransferase (decarboxylating) (rxn05460_c0), EC 2.3.1.0
   hexadecanoyl-acp + Malonyl-acyl-carrierprotein- → CO2 + ACP + 3-Oxooctodecanoyl-ACP  (cytosol)
   Genes: ABMLLK_10410

157. 3-Hydroxyoctodecanoyl-ACP:NADP+ oxidoreductase (rxn05461_c0), EC 1.1.1.0
   NADPH + H+ + 3-Oxooctodecanoyl-ACP ⇌ NADP + 3-Hydroxyoctodecanoyl-ACP  (cytosol)
   Genes: ABMLLK_10415 or ABMLLK_10415 or ABMLLK_07215

158. trans-Octodec-2-enoyl-ACP hydro-lyase (rxn05462_c0), EC 4.2.1.0
   3-Hydroxyoctodecanoyl-ACP ⇌ H2O + trans-Octodec-2-enoyl-ACP  (cytosol)
   Genes: ABMLLK_10400

159. nitric oxide, NAD(P)H2:oxygen oxidoreductase (rxn03990_c0), EC 1.14.12.17
   NADH + 2 O2 + 2 NO → NAD + H+ + 2 Nitrate  (cytosol)
   Genes: ABMLLK_11355

160. L-Lactate dehydrogenase (menaquinone) (rxn08793_c0), EC 1.1.2.3
   L-Lactate + Menaquinone 8 → Pyruvate + Menaquinol 8  (cytosol)
   Genes: ABMLLK_07600

161. anteisopentadecanoyl-Diacylglycerol kinase (rxn10257_c0), EC 2.7.1.107
   ATP + 1,2-Dianteisopentadecanoyl-sn-glycerol ⇌ ADP + 1,2-dianteisopentadecanoyl-sn-glycerol 3-phosphate  (cytosol)
   Genes: ABMLLK_04815

162. anteisopentadecanoyl-phosphatidate cytidylyltransferase (rxn10224_c0), EC 2.7.7.41
   CTP + 1,2-dianteisopentadecanoyl-sn-glycerol 3-phosphate → PPi + H+ + CDP-1,2-dianteisopentadecanoylglycerol  (cytosol)
   Genes: ABMLLK_05575

163. 9-methyl-3-oxo-decanoyl-ACP:NADP+ oxidoreductase (rxn05393_c0), EC 1.1.1.0
   NADPH + H+ + 9-methyl-3-oxo-decanoyl-ACP ⇌ NADP + 9-methyl-3-hydroxy-decanoyl-ACP  (cytosol)
   Genes: ABMLLK_10415

164. DNA synthesis (rxn05294_c0)
   0.516638 dATP + 0.516638 dCTP + 0.516638 dGTP + 0.516638 TTP → DNA + 2.06655 PPi  (cytosol)
   Genes: ABMLLK_00010 and ABMLLK_06460 and (ABMLLK_08670 or ABMLLK_10955) and ABMLLK_08495 and ABMLLK_04670 and ABMLLK_08580 and (ABMLLK_03350 or ABMLLK_04035 or ABMLLK_11715 or ABMLLK_13915) and (ABMLLK_07275 or ABMLLK_11990) and ABMLLK_00025 and ABMLLK_09135 and ABMLLK_00005 and (ABMLLK_04965 or ABMLLK_08455) and ABMLLK_00135 and ABMLLK_08490 and ABMLLK_01020 and ABMLLK_00030 and ABMLLK_00860 and ABMLLK_06460

165. Lysophospholipase L2 (2-acylglycerophosphoethanolamine, n-C14:1) (rxn08840_c0), EC 3.1.1.5
   H2O + 2-Acyl-sn-glycero-3-phosphoethanolamine tetradec-7-enoyl → H+ + Glycerophosphoethanolamine + tetradecenoate  (cytosol)
   Genes: ABMLLK_05865

166. Glycolate oxidase (rxn08655_c0)
   Glycolate + Ubiquinone-8 → Glyoxalate + Ubiquinol-8  (cytosol)
   Genes: ABMLLK_08980

167. aldehyde dehydrogenase (glyoxylate, NAD) (rxn05734_c0)
   H2O + NAD + Glyoxalate ⇌ NADH + 2 H+ + Oxalate  (cytosol)
   Genes: ABMLLK_04960

168. RXN-13329 (rxn23589_c0)
   NH3 + Glyoxalate → H2O + Iminoglycine  (cytosol)

169. nitric oxide, NADPH2:oxygen oxidoreductase (rxn03991_c0), EC 1.14.12.17
   NADPH + 2 O2 + 2 NO → NADP + H+ + 2 Nitrate  (cytosol)
   Genes: ABMLLK_11355

170. PPTT (rxn03892_c0), EC 2.5.1.-, 2.5.1.33
   Isopentenyldiphosphate + pendp → PPi + H+ + all-trans-Hexaprenyl diphosphate  (cytosol)
   Genes: ABMLLK_11780

171. trans-hexaprenyltranstransferase (rxn03891_c0), EC 2.5.1.-, 2.5.1.30
   Isopentenyldiphosphate + all-trans-Hexaprenyl diphosphate → PPi + H+ + all-trans-Heptaprenyl diphosphate  (cytosol)
   Genes: ABMLLK_11780

172. Lysophospholipase L1 (2-acylglycerophosphoethanolamine, n-C18:0) (periplasm) (rxn08808_c0), EC 3.1.1.5
   H2O + H+ + L-2-Lysophosphatidylethanolamine → Glycerophosphoethanolamine + ocdca  (cytosol)
   Genes: ABMLLK_05865

173. Dihydrolipoamide:NAD+ oxidoreductase (rxn01241_c0), EC 1.8.1.4
   NAD + Dihydrolipoamide ⇌ NADH + H+ + Lipoamide  (cytosol)
   Genes: ABMLLK_02055

174. Glycolate oxidase (rxn08656_c0)
   Glycolate + Menaquinone 8 → Glyoxalate + Menaquinol 8  (cytosol)
   Genes: ABMLLK_08980

175. Lysophospholipase L2 (2-acylglycerophosphotidate, n-C14:1) (rxn08819_c0), EC 3.1.1.5
   H2O + 2-tetradec-7-enoyl-sn-glycerol 3-phosphate → 2 H+ + Glycerol-3-phosphate + tetradecenoate  (cytosol)
   Genes: ABMLLK_05865

176. murein D,D-endopeptidase (murein4px4px4p) (periplasm) (rxn08898_c0)
   H2O + three disacharide linked murein units (tetrapeptide crosslinked tetrapeptide (A2pm->D-ala) & tetrapeptide corsslinked tetrapeptide (A2pm->D-ala)) (middle of chain) ⇌ three disacharide linked murein units (tetrapeptide crosslinked tetrapeptide (A2pm->D-ala), one uncrosslinked tetrapaptide) (middle of chain)  (cytosol)
   Genes: ABMLLK_04575 or ABMLLK_04595 or ABMLLK_05540 or ABMLLK_08505 or ABMLLK_11140 or ABMLLK_11205

177. diacylglycerol kinase (n-C12:0) (rxn08294_c0), EC 2.7.1.107
   ATP + 1,2-Diacyl-sn-glycerol didodecanoyl → ADP + 1,2-didodecanoyl-sn-glycerol 3-phosphate  (cytosol)
   Genes: ABMLLK_04815

178. CDP-diacylglycerol synthetase (n-C12:0) (rxn08306_c0), EC 2.7.7.41
   CTP + 1,2-didodecanoyl-sn-glycerol 3-phosphate → PPi + H+ + CDP-1,2-didodecanoylglycerol  (cytosol)
   Genes: ABMLLK_05575

179. 6-methyl-3-oxo-heptanoyl-ACP:NADP+ oxidoreductase (rxn05414_c0), EC 1.1.1.0
   NADPH + H+ + 6-methyl-3-oxo-heptanoyl-ACP ⇌ NADP + 6-methyl-3-hydroxy-heptanoyl-ACP  (cytosol)
   Genes: ABMLLK_10415

180. 6-phospho-beta-D-glucosyl-(1->4)-D-glucose 6-phosphoglucohydrolase (rxn00608_c0), EC 3.2.1.86
   H2O + cellobiose 6-phoshate → D-Glucose + D-glucose-6-phosphate  (cytosol)
   Genes: ABMLLK_11605 or ABMLLK_12585

181. Undecaprenyl-diphospho-N-acetylmuramoyl-(N-acetylglucosamine)- (rxn03409_c0), EC 6.3.1.2
   ATP + NH3 + Undecaprenyl-diphospho-N-acetylmuramoyl--N-acetylglucosamine-L-ala-D-glu-meso-2-6-diaminopimeloyl-D-ala-D-ala → ADP + Phosphate + H+ + Undecaprenyl-diphospho-N-acetylmuramoyl-(N-acetylglucosamine)-L-alanyl-D-glutaminyl-meso-2,6-diaminopimeloyl-D-alanyl-D-alanine  (cytosol)
   Genes: ABMLLK_07990

182. Peptidoglycan subunit synthesis (rxn10199_c0)
   Undecaprenyl-diphospho-N-acetylmuramoyl--N-acetylglucosamine-L-ala-D-glu-meso-2-6-diaminopimeloyl-D-ala-D-ala + Peptidoglycan polymer (n-1 subunits) ⇌ Bactoprenyl diphosphate + Peptidoglycan polymer (n subunits)  (cytosol)
   Genes: ABMLLK_02250 or ABMLLK_05090

183. mRNA synthesis (rxn05295_c0)
   0.400316 CTP + 0.645033 GTP + 0.432248 UTP + 0.524271 ATP → mRNA + 2.00187 PPi  (cytosol)
   Genes: (ABMLLK_13630 or ABMLLK_13635) and ABMLLK_13460 and ABMLLK_08680 and ABMLLK_08445 and (ABMLLK_05710 or ABMLLK_06465 or ABMLLK_08135) and ABMLLK_07175 and ABMLLK_13980

184. Maltodextrin phosphorylase (maltohexaose) (rxn08942_c0)
   Phosphate + Maltohexaose ⇌ Glucose-1-phosphate + Maltopentaose  (cytosol)
   Genes: ABMLLK_00810 or ABMLLK_04025

185. Maltodextrin phosphorylase (maltopentaose) (rxn08941_c0)
   Phosphate + Maltopentaose ⇌ Glucose-1-phosphate + Maltotetraose  (cytosol)
   Genes: ABMLLK_00810 or ABMLLK_04025

186. 1,4-alpha-glucan-branching enzyme (rxn05740_c0)
   Phosphate + Glycogen ⇌ Glucose-1-phosphate + glycogen(n-1)  (cytosol)
   Genes: ABMLLK_00810 or ABMLLK_04025

187. glycogen synthase (ADPGlc) (rxn08615_c0), EC 2.4.1.21
   ADPglucose + glycogen(n-1) ⇌ ADP + Glycogen  (cytosol)
   Genes: ABMLLK_04020

188. 3-hydroxyacyl-[acyl-carrier-protein] dehydratase (n-C14:1) (rxn07977_c0), EC 4.2.1.61
   (R)-3-hydroxy-cis-myristol-7-eoyl-[acyl-carrier protein] ⇌ H2O + trans-3-cis-7-myristoleoyl-[acyl-carrier protein]  (cytosol)
   Genes: ABMLLK_10400

189. 8-methyl-3-oxo-decanoyl-ACP:NADP+ oxidoreductase (rxn05368_c0), EC 1.1.1.0
   NADPH + H+ + 8-methyl-3-oxo-decanoyl-ACP ⇌ NADP + 8-methyl-3-hydroxy-decanoyl-ACP  (cytosol)
   Genes: ABMLLK_10415

190. 4-methyl-3-oxo-hexanoyl-ACP:NADP+ oxidoreductase (rxn05360_c0), EC 1.1.1.0
   NADPH + H+ + 4-methyl-3-oxo-hexanoyl-ACP ⇌ NADP + 4-methyl-3-hydroxy-hexanoyl-ACP  (cytosol)
   Genes: ABMLLK_10415

191. 4-methyl-3-hydroxy-hexanoyl-ACP hydro-lyase (rxn05361_c0), EC 4.2.1.0
   4-methyl-3-hydroxy-hexanoyl-ACP ⇌ H2O + 4-methyl-trans-hex-2-enoyl-ACP  (cytosol)
   Genes: ABMLLK_10400

192. hydrogen peroxide reductase (thioredoxin) (rxn09296_c0), EC 1.11.1.-
   H2O2 + trdrd → 2 H2O + trdox  (cytosol)
   Genes: ABMLLK_07930

193. 4-amino-2-methyl-5-phosphomethylpyrimidine synthetase (rxn08131_c0)
   H2O + NAD + AIR ⇌ NADH + 2 Formate + 4 H+ + 4-Amino-5-phosphomethyl-2-methylpyrimidine  (cytosol)
   Genes: ABMLLK_03950

194. Cobalt-precorrin-2 C(20)-methyltransferase (rxn04046_c0), EC 2.1.1.151
   S-Adenosyl-L-methionine + 2 H+ + Cobalt-precorrin 2 ⇌ S-Adenosyl-homocysteine + Cobalt-precorrin 3  (cytosol)
   Genes: ABMLLK_01375

195. S-adenosyl-L-methionine:(E)-prop-1-ene-1,2,3-tricarboxylate 2'-O-methyltransferase (rxn04016_c0), EC 2.1.1.144
   S-Adenosyl-L-methionine + trans-Aconitate ⇌ S-Adenosyl-homocysteine + (E)-3-(Methoxycarbonyl)pent-2-enedioate  (cytosol)
   Genes: ABMLLK_11940

196. isotetradecanoyl-Diacylglycerol kinase (rxn10255_c0), EC 2.7.1.107
   ATP + 1,2-Diisotetradecanoyl-sn-glycerol ⇌ ADP + 1,2-diisotetradecanoyl-sn-glycerol 3-phosphate  (cytosol)
   Genes: ABMLLK_04815

197. isotetradecanoyl-phosphatidate cytidylyltransferase (rxn10222_c0), EC 2.7.7.41
   CTP + 1,2-diisotetradecanoyl-sn-glycerol 3-phosphate → PPi + H+ + CDP-1,2-diisotetradecanoylglycerol  (cytosol)
   Genes: ABMLLK_05575

198. 10-methyl-3-oxo-dodecanoyl-ACP:NADP+ oxidoreductase (rxn05372_c0), EC 1.1.1.0
   NADPH + H+ + 10-methyl-3-oxo-dodecanoyl-ACP ⇌ NADP + 10-methyl-3-hydroxy-dodecanoyl-ACP  (cytosol)
   Genes: ABMLLK_10415

199. 10-methyl-3-hydroxy-dodecanoyl-ACP hydro-lyase (rxn05373_c0), EC 4.2.1.0
   10-methyl-3-hydroxy-dodecanoyl-ACP ⇌ H2O + 10-methyl-trans-dodec-2-enoyl-ACP  (cytosol)
   Genes: ABMLLK_10400

200. 12-methyl-3-oxo-tridecanoyl-ACP:NADP+ oxidoreductase (rxn05426_c0), EC 1.1.1.0
   NADPH + H+ + 12-methyl-3-oxo-tridecanoyl-ACP ⇌ NADP + 12-methyl-3-hydroxy-tridecanoyl-ACP  (cytosol)
   Genes: ABMLLK_10415

201. Glycolate oxidase (rxn08657_c0)
   Glycolate + 2-Demethylmenaquinone 8 → Glyoxalate + 2-Demethylmenaquinol 8  (cytosol)
   Genes: ABMLLK_08980

202. polyphosphate kinase (rxn00104_c0), EC 2.7.4.1
   ATP + PPi + H+ ⇌ ADP + Triphosphate  (cytosol)
   Genes: ABMLLK_10655

203. adenylate kinase (Inorganic triphosphate) (rxn10052_c0)
   AMP + Triphosphate ⇌ ADP + PPi  (cytosol)
   Genes: ABMLLK_13495

204. [c0] (rxn42230_c0), EC 2.5.1.17
   2 ATP + Reduced-Flavoproteins + 2 Cbi(II) ⇌ 3 H+ + 2 Triphosphate + 2 Adenosyl cobinamide + Oxidized-Flavoproteins  (cytosol)
   Genes: ABMLLK_06945

205. Nucleoside triphosphate pyrophosphorylase (dttp) (rxn09014_c0), EC 3.6.1.-
   H2O + TTP → PPi + 2 H+ + dTMP  (cytosol)
   Genes: ABMLLK_01015

206. diacylglycerol kinase (n-C14:0) (rxn08295_c0), EC 2.7.1.107
   ATP + 1,2-Diacyl-sn-glycerol ditetradecanoyl → ADP + 1,2-ditetradecanoyl-sn-glycerol 3-phosphate  (cytosol)
   Genes: ABMLLK_04815

207. aldose reductase (acetol) (rxn08122_c0)
   NADH + H+ + Acetol ⇌ NAD + (R)-1,2-Propanediol  (cytosol)
   Genes: ABMLLK_10700

208. diacylglycerol kinase (n-C16:1) (rxn08298_c0), EC 2.7.1.107
   ATP + 1,2-Diacyl-sn-glycerol dihexadec-9-enoyl → ADP + 1,2-dihexadec-9-enoyl-sn-glycerol 3-phosphate  (cytosol)
   Genes: ABMLLK_04815

209. CDP-diacylglycerol synthetase (n-C16:1) (rxn08310_c0), EC 2.7.7.41
   CTP + 1,2-dihexadec-9-enoyl-sn-glycerol 3-phosphate → PPi + H+ + CDP-1,2-dihexadec-9-enoylglycerol  (cytosol)
   Genes: ABMLLK_05575

210. acetyl-CoA:corrinoid protein O-acetyltransferase (rxn12080_c0), EC 2.3.1.169
   Acetyl-CoA + 2 H+ + Corrinoid ⇌ CoA + CO + Methylcorrinoid  (cytosol)
   Genes: ABMLLK_02080

211. trans,trans,cis-geranylgeranyl-diphosphate:isopentenyl-diphosphategeranylgeranylcistransferase (rxn14061_c0), EC 2.5.1.-, 2.5.1.31
   Isopentenyldiphosphate + trans,trans,cis-Geranylgeranyl diphosphate → PPi + H+ + ditrans,dicis-Pentaprenyl diphosphate  (cytosol)
   Genes: ABMLLK_05570

212. ditrans,dicis-pentaprenyl-diphosphate:isopentenyl-diphosphatepentaprenylcistransferase (rxn14333_c0), EC 2.5.1.-, 2.5.1.31
   Isopentenyldiphosphate + ditrans,dicis-Pentaprenyl diphosphate → PPi + H+ + ditrans,tricis-Hexaprenyl diphosphate  (cytosol)
   Genes: ABMLLK_05570

213. ditrans,tricis-hexaprenyl-diphosphate:isopentenyl-diphosphatehexaprenylcistransferase (rxn14334_c0), EC 2.5.1.-, 2.5.1.31
   Isopentenyldiphosphate + ditrans,tricis-Hexaprenyl diphosphate → PPi + H+ + ditrans,tetracis-Heptaprenyl diphosphate  (cytosol)
   Genes: ABMLLK_05570

214. ditrans,tetracis-heptaprenyl-diphosphate:isopentenyl-diphosphateheptaprenylcistransferase (rxn14040_c0), EC 2.5.1.-, 2.5.1.31
   Isopentenyldiphosphate + ditrans,tetracis-Heptaprenyl diphosphate → PPi + H+ + ditrans,pentacis-Octaprenyl diphosphate  (cytosol)
   Genes: ABMLLK_05570

215. ditrans,pentacis-octaprenyl-diphosphate:isopentenyl-diphosphateoctaprenylcistransferase (rxn14011_c0), EC 2.5.1.-, 2.5.1.31
   Isopentenyldiphosphate + ditrans,pentacis-Octaprenyl diphosphate → PPi + H+ + ditrans,hexacis-Nonaprenyl diphosphate  (cytosol)
   Genes: ABMLLK_05570

216. ditrans,hexacis-nonaprenyl-diphosphate:isopentenyl-diphosphatenonaprenylcistransferase (rxn13957_c0), EC 2.5.1.-, 2.5.1.31
   Isopentenyldiphosphate + ditrans,hexacis-Nonaprenyl diphosphate → PPi + H+ + all trans Decaprenyl diphosphate  (cytosol)
   Genes: ABMLLK_05570

217. di-trans,poly-cis-decaprenyl-diphosphate:isopentenyl-diphosphate undecaprenylcistransferase (rxn05030_c0), EC 2.5.1.-, 2.5.1.31
   Isopentenyldiphosphate + all trans Decaprenyl diphosphate → PPi + H+ + Bactoprenyl diphosphate  (cytosol)
   Genes: ABMLLK_05570

218. rxn04132 (rxn04132_c0)
   H2O + 5-Hydroxyisourate → CO2 + H+ + (R)-Allantoin  (cytosol)

219. ATP aminohydrolase (rxn00064_c0), EC 3.5.4.18
   H2O + ATP + H+ → NH3 + ITP  (cytosol)

220. rxn04133 (rxn04133_c0)
   H2O + 5-Hydroxyisourate → CO2 + H+ + Allantoin  (cytosol)

221. enterobactin Fe(III) binding (spontaneous) (rxn08502_e0)
   Enterobactin + fe3 ⇌ Fe-enterochlin  (extracellular)

222. 2C-methyl-D-erythritol 2,4 cyclodiphosphate dehydratase (rxn05293_c0)
   NADH + H+ + 2-C-methyl-D-erythritol2-4-cyclodiphosphate → H2O + NAD + 1-Hydroxy-2-methyl-2-butenyl 4-diphosphate  (cytosol)

223. NCAIR synthetase and NCAIR mutase (rxn05229_c0)
   ATP + H2CO3 + AIR → ADP + Phosphate + H+ + 5'-Phosphoribosyl-4-carboxy-5-aminoimidazole  (cytosol)

224. sulfoethylcysteine synthase (rxn10598_c0)
   NADH + H+ + 2-(sulfomethyl)thiazolidine-4-carboxylic acid → NAD + sulfoethylcysteine  (cytosol)

225. (1R,2S)-1-hydroxybutane-1,2,4-tricarboxylate:NAD+ oxidoreductase (decarboxylating) (rxn03324_c0), EC 1.1.1.155, 1.1.1.87
   Homoisocitrate + NAD → Oxaloglutarate + NADH + H+  (cytosol)

226. (1R,2S)-1-hydroxybutane-1,2,4-tricarboxylate:NAD+ oxidoreductase (decarboxylating) (rxn01420_c0), EC 1.1.1.87
   H+ + Oxaloglutarate → CO2 + 2-Oxoadipate  (cytosol)

227. 7,8-didemethyl-8-hydroxy-5-deazariboflavin synthetase (rxn10499_c0)
   H2O + 2 NADP + p-hydroxyphenylpyruvate + 4--1-D-Ribitylamino-5-aminouracil → 7,8-didemethyl-8-hydroxy-5-deazariboflavin + 2 NADPH + NH3 + 2 H+ + Oxalate  (cytosol)

228. threo-iso(homo)3citrate dehydrogenase (rxn10611_c0)
   NAD + (-)threo-iso(homo)3citrate → 2-oxooctanedioic acid + NADH + CO2  (cytosol)

229. alpha-ketosubmerate decarboxylase (rxn10437_c0)
   H+ + 2-oxooctanedioic acid → CO2 + 7-oxoheptanoic acid  (cytosol)

230. 2-phospho-L-lactate synthase (rxn10420_c0)
   GTP + L-Lactate → GDP + H+ + 2-phospho-L-lactate  (cytosol)

231. LPPG synthetase (rxn10567_c0)
   2-phospho-L-lactate + GTP → lactyl-(2)-diphospho-(5')-guanosine + PPi  (cytosol)

232. threo-iso(homo)2citrate dehydrogenase (rxn10610_c0)
   NAD + (-)threo-iso(homo)2citrate → NADH + CO2 + 2-oxoheptanedioic acid  (cytosol)

233. alpha-ketopimelate:CoA ligase (rxn10435_c0)
   2-oxoheptanedioic acid + H2O + Acetyl-CoA → (R)-(homo)3citrate + CoA + H+  (cytosol)

234. biotin-carboxyl-carrier-protein:carbon-dioxide ligase (ADP-forming) (rxn06672_c0), EC 6.3.4.14
   ATP + H2CO3 + Holo-[carboxylase] → ADP + Phosphate + H+ + Carboxybiotin-carboxyl-carrier protein  (cytosol)
   Genes: ABMLLK_10405 and ABMLLK_00705 and ABMLLK_10395

235. Acetyl-CoA:carbon-dioxide ligase (ADP-forming) (rxn06673_c0), EC 6.4.1.2
   Acetyl-CoA + Carboxybiotin-carboxyl-carrier protein → Malonyl-CoA + Holo-[carboxylase]  (cytosol)
   Genes: ABMLLK_10390 and ABMLLK_10385

236. 3-(indol-3-yl)pyruvate:ferredoxin oxidoreductase (decarboxylating,CoA-indole-acetylating) (rxn07193_c0), EC 1.2.7.8
   CoA + Indolepyruvate + Oxidizedferredoxin ⇌ CO2 + S-2-(Indol-3-yl)acetyl-CoA + Reducedferredoxin  (cytosol)
   Genes: ABMLLK_04105 and ABMLLK_04110

237. hydrogen:ferredoxin oxidoreductase (rxn05759_c0), EC 1.12.7.2, 1.12.99.-
   2 H+ + 2 Reducedferredoxin ⇌ 2 Oxidizedferredoxin + H2  (cytosol)
   Genes: ABMLLK_06400 or ABMLLK_11385 or ABMLLK_12070 or ABMLLK_12155

238. sulphite reductase (rxn05902_c0), EC 1.8.7.1
   3 H2O + H2S + 3 Oxidizedferredoxin → 6 H+ + Sulfite + 3 Reducedferredoxin  (cytosol)